Organism: Saccharomyces cerevisiae S288C
Source: YMDB

## Metabolites
Coenzyme A; Glycerol 3-phosphate; Pyrophosphate; LPA(16:0/0:0); Cytidine triphosphate; Palmityl-CoA; Dihydroxyacetone phosphate; Cytidine monophosphate; NADPH; NADP; hexadec-2-enoyl-CoA; palmitoyl-CoA; hydron; water; phosphate; PA(16:0/16:1(9Z)); CL(14:0/15:0/20:1(13Z)/23:1(11Z)); 1-MLCL(0:0/16:0/16:0/16:0); 2-MLCL(16:0/16:0/16:0/0:0); CDP-DG(14:0/15:0); CDP-DG(20:1(13Z)/23:1(11Z)); PA(14:0/15:0); PGP(14:0/15:0); PG(14:0/15:0); Glycerone phosphate

Pathway: Cardiolipin Biosynthesis CL(14:0/15:0/20:1(13Z)/23:1(11Z)) (PW008779)